A KEGG organism pathway
Organism: Bacillus thuringiensis serovar chinensis CT-43 (Prokaryotes > Bacteria > Bacilli > Bacillus)
Derived from the reference map by orthology, which does not show that the pathway is active here.

Reactions
  L-4-Hydroxyphenylglycine + L-Arginine + L-Serine => Nocardicin G. 5 ATP + 3 L-4-Hydroxyphenylglycine + L-Arginine + L-Serine + H2O <=> 5 AMP + 5 Diphosphate + Nocardicin G + L-4-Hydroxyphenylglycyl-L-arginine (R10880). Catalysed by MbtH protein: CT43_CH2270.
  L-Aspartate => 4-Phospho-L-aspartate. ATP + L-Aspartate <=> ADP + 4-Phospho-L-aspartate (R00480, EC 2.7.2.4). Catalysed by aspartate kinase: dapG1 (CT43_CH1684), dapG2 (CT43_CH3741).
  Sulfate => Adenylyl sulfate. ATP + Sulfate <=> Diphosphate + Adenylyl sulfate (R00529, EC 2.7.7.4). Catalysed by sulfate adenylyltransferase: sat (CT43_CH1351).
  Pyruvate + L-Aspartate 4-semialdehyde => (2S,4S)-4-Hydroxy-2,3,4,5-tetrahydrodipicolinate. L-Aspartate 4-semialdehyde + Pyruvate <=> (2S,4S)-4-Hydroxy-2,3,4,5-tetrahydrodipicolinate + H2O (R10147, EC 4.3.3.7). Catalysed by 4-hydroxy-tetrahydrodipicolinate synthase: dapA1 (CT43_CH2826), dapA2 (CT43_CH3740).
  (2S,4S)-4-Hydroxy-2,3,4,5-tetrahydrodipicolinate => 2,3,4,5-Tetrahydrodipicolinate. 2,3,4,5-Tetrahydrodipicolinate + NAD+ + H2O <=> (2S,4S)-4-Hydroxy-2,3,4,5-tetrahydrodipicolinate + NADH + H+ (R04198, EC 1.17.1.8). Catalysed by 4-hydroxy-tetrahydrodipicolinate reductase: dapB (CT43_CH1459).
  (2S,4S)-4-Hydroxy-2,3,4,5-tetrahydrodipicolinate => 2,3,4,5-Tetrahydrodipicolinate. 2,3,4,5-Tetrahydrodipicolinate + NADP+ + H2O <=> (2S,4S)-4-Hydroxy-2,3,4,5-tetrahydrodipicolinate + NADPH + H+ (R04199, EC 1.17.1.8). Catalysed by 4-hydroxy-tetrahydrodipicolinate reductase: dapB.

Other genes on the map
  asd (CT43_CH2323): aspartate-semialdehyde dehydrogenase [K00133; EC 1.2.1.11]

Name of this pathway: Monobactam biosynthesis - Bacillus thuringiensis serovar chinensis CT-43
KEGG pathway btc00261
Class: Metabolism > Biosynthesis of other secondary metabolites
